One subsystem of Path2Models BMID000000141217, a genome-scale metabolic model of Comamonas testosteroni (strain CNB-2): 14 reactions and 20 genes.
The model assigns no subsystems; reactions are grouped by the KEGG pathway of their KEGG reaction, so a group may be only a fragment of its pathway. Arrows are two-way because the pipeline did not curate directions.

reaction | equation | compartment | EC | gene rule | PMID
S-adenosylmethioninamine:spermidine 3-aminopropyltransferase | H(+) + 5'-S-methyl-5'-thioadenosine + spermine(4+) ⇌ spermidine(3+) + S-adenosylmethioninaminium | intracellular | 2.5.1.16, 2.5.1.22 | CtCNB1_1755 or CtCNB1_4470 | -
S-adenosylmethioninamine:putrescine 3-aminopropyltransferase | H(+) + spermidine(3+) + 5'-S-methyl-5'-thioadenosine ⇌ putrescine + S-adenosylmethioninaminium | intracellular | 2.5.1.16 | CtCNB1_1755 or CtCNB1_4470 | -
S-adenosylmethioninamine:cadaverine 3-aminopropyltransferase | H(+) + 5'-S-methyl-5'-thioadenosine + aminopropylcadaverine ⇌ S-adenosylmethioninaminium + cadaverine | intracellular | 2.5.1.16 | CtCNB1_1755 or CtCNB1_4470 | -
(5-Glutamyl)-peptide:amino-acid 5-glutamyltransferase | H2O + R-S-Glutathione ⇌ H(+) + R-S-Cysteinylglycine + L-glutamate | intracellular | 2.3.2.2 | CtCNB1_3707 or CtCNB1_4698 | -
R04951 | H2O + R-S-Cysteinylglycine ⇌ S-alkyl-L-cysteine + glycine | intracellular | 3.4.11.1, 3.4.11.2, 3.4.11.23, 3.4.13.- | CtCNB1_2985 or CtCNB1_2860 | -
gamma-L-glutamyl-L-cysteine:glycine ligase (ADP-forming) | H(+) + glutathione + ADP + phosphate ⇌ glycine + ATP + L-gamma-glutamyl-L-cysteinate(1-) | intracellular | 6.3.2.3 | CtCNB1_4556 | -
L-glutamate:L-cysteine gamma-ligase (ADP-forming) | H(+) + L-gamma-glutamyl-L-cysteinate(1-) + ADP + phosphate ⇌ ATP + L-cysteine zwitterion + L-glutamate | intracellular | 6.3.2.2 | CtCNB1_3330 or CtCNB1_4559 | -
L-cysteinylglycine dipeptidase | H2O + L-cysteinylglycine ⇌ glycine + L-cysteine zwitterion | intracellular | 3.4.11.1, 3.4.11.2, 3.4.11.23, 3.4.13.-, 3.4.13.18, 3.4.13.3 | CtCNB1_2985 or CtCNB1_2860 | -
glutathione gamma-glutamylaminopeptidase | H2O + glutathione ⇌ L-cysteinylglycine + L-glutamate | intracellular | 2.3.2.2, 3.4.11.4, 3.4.19.13 | CtCNB1_3707 or CtCNB1_4698 | -
glutathione:L-amino-acid 5-glutamyltransferase | H(+) + an L-amino acid + glutathione ⇌ 5-L-glutamyl amino acid + L-cysteinylglycine | intracellular | 2.3.2.2 | CtCNB1_3707 or CtCNB1_4698 | -
Isocitrate:NADP+ oxidoreductase (decarboxylating) | CO(2) + 2-oxoglutarate + NADPH ⇌ NADP(+) + isocitrate(3-) | intracellular | 1.1.1.42 | CtCNB1_2811 or CtCNB1_2815 | -
glutathione:NADP+ oxidoreductase | H(+) + glutathione disulfide(2-) + NADPH ⇌ NADP(+) + 2 glutathione | intracellular | 1.6.4.2, 1.8.1.7 | CtCNB1_0082 | -
glutathione:hydrogen-peroxide oxidoreductase | hydrogen peroxide + 2 glutathione ⇌ glutathione disulfide(2-) + 2 H2O | intracellular | 1.11.1.9 | CtCNB1_4681 | -
RX:glutathione R-transferase | hexyl group + R-S-Glutathione ⇌ glutathione + RX | intracellular | 2.5.1.18 | CtCNB1_0019 or CtCNB1_0035 or CtCNB1_0368 or CtCNB1_0619 or CtCNB1_1934 or CtCNB1_4264 or CtCNB1_4750 | -

Subsystem: Glutathione metabolism